Sphingolipid metabolism in Homo sapiens
Subsystem of blankName (saracardoso/Metabolic_Models), a genome-scale metabolic model of Homo sapiens. It holds 120 reactions and 134 genes.

1. MAR00738, EC 2.3.1.50
   H+ + palmitoyl-CoA + serine → 3-dehydrosphinganine + CO2 + CoA  (cytosol)
   Genes: SPTLC1 and SPTLC2 and SPTLC3
   Evidence: PMID 17023427, 9363775, 17331073, 11242114, 10722674, 12704216, 1317856
   KEGG R01281; MetaNetX MNXR104347

2. MAR00741, EC 1.1.1.102
   3-dehydrosphinganine + H+ + NADPH → NADP+ + sphinganine  (cytosol)
   Genes: KDSR
   Evidence: PMID 15328338, 1317856
   Rhea 22642, 22640; KEGG R02978; MetaNetX MNXR94866

3. MAR00744, EC 2.7.1.91
   ATP + sphinganine → ADP + H+ + sphinganine-1-phosphate  (cytosol)
   Genes: SPHK2 or DBP or SPHK1
   Evidence: PMID 10947957, 10751414, 10802064, 11410609, 2061324
   KEGG R02976; MetaNetX MNXR104439 Closed in the default model.

4. MAR00746, EC 3.1.3.4
   H2O + sphinganine-1-phosphate → Pi + sphinganine  (cytosol)
   Genes: PLPP1 or LPIN2 or LPIN3 or LPIN1 or PLPP2 or PLPP3
   Evidence: PMID 12411432, 12815058, 7575445
   KEGG R06520; MetaNetX MNXR104280 Closed in the default model.

5. MAR00750, EC 2.3.1.24
   sphinganine + acyl-CoA pool → CoA + dihydroceramide pool + H+  (cytosol)
   Genes: CERS4 or CERS5 or CERS2 or CERS3 or CERS6 or CERS1
   Evidence: PMID 16793762, 16100120, 18165233, 1317856, 9655376 Closed in the default model.

6. MAR00753, EC 3.5.1.23
   dihydroceramide pool + H2O ⇌ sphinganine + fatty acid pool  (cytosol)
   Genes: ACER3 or ASAH1 or ACER1 or ACER2 or ASAH2
   Evidence: PMID 12133002, 4475632, 5810070
   KEGG R06518

7. MAR00754, EC 1.14.-.-
   dihydroceramide pool + H+ + NADPH + O2 → ceramide pool + 2 H2O + NADP+  (cytosol)
   Genes: DEGS1 or DEGS2
   Evidence: PMID 11937514, 9188692, 16137923, 9312549, 9677340, 8449895, 10880336, 10722759, 11937514, 8449895, 11937514, 10722759, 11937514, 8449895, 10880336, 10722759, 10880336
   MetaNetX MNXR103716 Closed in the default model.

8. MAR00736, EC 2.7.8.27
   ceramide pool + PC-LD pool → 1,2-diacylglycerol-LD-PC pool + SM pool  (cytosol)
   Genes: SGMS2 or SGMS1
   Evidence: PMID 17449912, 14685263, 19233134, 4339164, 4817756, 17982138
   KEGG R08969; MetaNetX MNXR124952

9. MAR00795, EC 3.1.4.12
   H2O + SM pool → ceramide pool + H+ + phosphocholine  (cytosol)
   Genes: SMPD3 or SMPD2 or SMPD4 or SMPD1 or ENPP7
   Evidence: PMID 10823942, 12885774, 37279
   KEGG R02541; MetaNetX MNXR124176 Closed in the default model.

10. MAR00758, EC 2.3.1.24
   ceramide pool + CoA + H+ → sphingosine + acyl-CoA pool  (cytosol)
   Genes: CERS4 or CERS5 or CERS2 or CERS3 or CERS6 or CERS1
   Evidence: PMID 17713573, 1317856, 9655376
   KEGG R01496

11. MAR00773, EC 2.7.1.91
   ATP + sphingosine → ADP + H+ + sphingosine-1-phosphate  (cytosol)
   Genes: SPHK2 or DBP or SPHK1
   Evidence: PMID 10947957, 10751414, 10802064, 11410609, 2061324
   KEGG R01926; MetaNetX MNXR104485, MNXR107234 Closed in the default model.

12. MAR00775, EC 3.1.3.4
   H2O + sphingosine-1-phosphate → Pi + sphingosine  (cytosol)
   Genes: PLPP1 or LPIN2 or LPIN3 or LPIN1 or PLPP2 or PLPP3
   Evidence: PMID 9705349
   KEGG R06521; MetaNetX MNXR124367 Closed in the default model.

13. MAR00779, EC 4.1.2.27
   sphingosine-1-phosphate → ethanolamine-phosphate + hexadecenal  (cytosol)
   Genes: SGPL1
   Evidence: PMID 18558101, 11018465, 2061324, 5432798
   KEGG R06516; MetaNetX MNXR104367, MNXR110314

14. MAR00748, EC 4.1.2.27
   ethanolamine-phosphate + hexadecanal → sphinganine-1-phosphate  (cytosol)
   Genes: SGPL1
   Evidence: PMID 8558101, 11018465, 2061324, 5432798
   KEGG R02464; MetaNetX MNXR104365

15. MAR00781, EC 1.3.1.27
   H+ + hexadecenal + NADPH → hexadecanal + NADP+  (cytosol)
   KEGG R02463; MetaNetX MNXR105474, MNXR107525

16. MAR00760, EC 2.7.1.138
   ATP + ceramide pool → ADP + ceramide-1P pool + H+  (cytosol)
   Genes: CERK
   Evidence: PMID 11956206
   KEGG R01495; MetaNetX MNXR124175

17. MAR00767, EC 3.1.3.4
   ceramide-1P pool + H2O → ceramide pool + Pi  (cytosol)
   Genes: PLPP1 or LPIN2 or PLPPR2 or PLPPR4 or PLPPR3 or LPIN3 or LPIN1 or PLPP2 or PLPP5 or PLPP3 or PLPP4
   Evidence: PMID 8403799
   KEGG R06522

18. MAR00761, EC 2.4.1.80
   ceramide pool + UDP-glucose → glucosylceramide pool + H+ + UDP  (cytosol)
   Genes: UGCG
   Evidence: PMID 10856719
   KEGG R01497

19. MAR00762, EC 3.2.1.45
   glucosylceramide pool + H2O → ceramide pool + glucose  (cytosol)
   Genes: GBA2 or GBA1 or GBA3
   Evidence: PMID 12133002, 4475632, 5810070
   KEGG R01498; MetaNetX MNXR124211

20. MAR08245
   H2O + SM pool → sphingosylphosphorylcholine + fatty acid pool  (cytosol)
   MetaNetX MNXR104486 Closed in the default model.

21. MAR08246, EC 3.1.4.12
   H2O + sphingosylphosphorylcholine → H+ + phosphocholine + sphingosine  (cytosol)
   Genes: SMPD3 or SMPD2 or SMPD4 or SMPD1 or ENPP7
   MetaNetX MNXR104451 Closed in the default model.

22. MAR08219
   dihydroceramide pool + NADP+ → ceramide pool + H+ + NADPH  (cytosol)
   Genes: DEGS1 or DEGS2
   MetaNetX MNXR97396 Closed in the default model.

23. MAR08220
   dihydroceramide pool + FAD → ceramide pool + FADH2  (cytosol)
   Genes: DEGS1 or DEGS2
   MetaNetX MNXR97397

24. RE2675C
   dihydroceramide pool + H+ + NADH + O2 → ceramide pool + 2 H2O + NAD+  (cytosol)
   Evidence: PMID 10722759, 10880336, 11937514, 8449895
   MetaNetX MNXR103716 Closed in the default model.

25. MAR00763, EC 2.7.8.3
   CDP-choline + ceramide pool → CMP + H+ + SM pool  (endoplasmic reticulum)
   Evidence: PMID 10856719, 13610834 Closed in the default model.

26. MAR00783, EC 3.1.3.4
   H2O + sphingosine-1-phosphate → Pi + sphingosine  (extracellular)
   Genes: PLPP1 or PLPP2 or PLPP3
   Evidence: PMID 9705349
   KEGG R06521; MetaNetX MNXR124944 Closed in the default model.

27. MAR08147, EC 2.4.1.-
   glucosylceramide pool + UDP-galactose → H+ + LacCer pool + UDP  (Golgi apparatus)
   Genes: B3GNT3
   KEGG R03354; MetaNetX MNXR96197 Closed in the default model.

28. MAR08148, EC 2.4.1.228
   LacCer pool + UDP-galactose → globotriaosylceramide + H+ + UDP  (Golgi apparatus)
   Genes: A4GALT
   KEGG R05960; MetaNetX MNXR95128

29. MAR08149, EC 2.4.1.79
   globotriaosylceramide + UDP-N-acetyl-D-galactosamine → globoside + H+ + UDP  (Golgi apparatus)
   Genes: B3GALNT1
   KEGG R05962; MetaNetX MNXR96155

30. MAR08150, EC 2.4.1.-
   globoside + UDP-galactose → galactosylgloboside + H+ + UDP  (Golgi apparatus)
   Genes: B3GALT5
   Rhea 41997, 41996; MetaNetX MNXR96165

31. MAR08151, EC 2.4.1.-
   galactosylgloboside + UDP-N-acetylglucosamine → glcnac-gal-globoside + H+ + UDP  (Golgi apparatus)
   Genes: B3GNT3
   MetaNetX MNXR96188 Closed in the default model.

32. MAR08152, EC 2.4.1.-
   glcnac-gal-globoside + UDP-galactose → gal-glcnac-gal-globoside + H+ + UDP  (Golgi apparatus)
   Genes: B3GNT3
   MetaNetX MNXR96190 Closed in the default model.

33. MAR08155, EC 2.4.99.4
   CMP-N-acetylneuraminate + galactosylgloboside → CMP + H+ + sialyl-galactosylgloboside  (Golgi apparatus)
   Genes: ST3GAL1 or ST3GAL4 or ST3GAL2
   MetaNetX MNXR104389

34. MAR08156, EC 2.4.99.-
   CMP-N-acetylneuraminate + sialyl-galactosylgloboside → CMP + H+ + sialyl(1,3)-sialyl(2,6)-galactosylgloboside  (Golgi apparatus)
   Genes: ST6GALNAC2
   MetaNetX MNXR104555 Closed in the default model.

35. MAR08159, EC 2.4.99.-
   CMP-N-acetylneuraminate + sialyl-galactosylgloboside → CMP + H+ + sialyl(2,3)-sialyl(2,6)-galactosylgloboside  (Golgi apparatus)
   Genes: ST6GALNAC2
   MetaNetX MNXR104557 Closed in the default model.

36. MAR08162, EC 2.4.99.8
   CMP-N-acetylneuraminate + sialyl-galactosylgloboside → CMP + disialylgalactosylgloboside + H+  (Golgi apparatus)
   Genes: ST8SIA1
   MetaNetX MNXR104576

37. MAR08221, EC 2.4.1.69
   galactosylgloboside + GDP-L-fucose → fucosyl-galactosylgloboside + GDP + H+  (Golgi apparatus)
   Genes: FUT1 or FUT2
   MetaNetX MNXR99723 Closed in the default model.

38. MAR08194, EC 2.4.1.-
   globoside + N-acetylgalactosamine → beta-GalNAc-globoside + H2O  (Golgi apparatus)
   Genes: B3GNT3
   MetaNetX MNXR96192 Closed in the default model.

39. MAR08198, EC 2.4.1.88
   globoside + UDP-N-acetyl-D-galactosamine → alpha-GalNAc-globoside + H+ + UDP  (Golgi apparatus)
   Genes: GBGT1
   MetaNetX MNXR100058

40. MAR08249, EC 2.4.1.-
   globotriaosylceramide + UDP-galactose → galthcrm heparan sulfate + H+ + UDP  (Golgi apparatus)
   Genes: B3GNT3
   MetaNetX MNXR96185 Closed in the default model.

41. MAR08250, EC 2.4.1.-
   galthcrm heparan sulfate + UDP-galactose → galgalthcrm heparan sulfate + H+ + UDP  (Golgi apparatus)
   Genes: B3GNT3
   MetaNetX MNXR96186 Closed in the default model.

42. MAR08251, EC 2.4.1.-
   galgalthcrm heparan sulfate + UDP-galactose → galgalgalthcrm heparan sulfate + H+ + UDP  (Golgi apparatus)
   Genes: B3GNT3
   MetaNetX MNXR96187 Closed in the default model.

43. MAR08165, EC 2.4.1.92
   LacCer pool + UDP-N-acetyl-D-galactosamine → GA2 + H+ + UDP  (Golgi apparatus)
   Genes: B4GALNT1
   KEGG R05938; MetaNetX MNXR99980 Closed in the default model.

44. MAR08166, EC 2.4.1.62
   GA2 + UDP-galactose → GA1 + H+ + UDP  (Golgi apparatus)
   Genes: B3GALT4
   KEGG R05956; MetaNetX MNXR96157 Closed in the default model.

45. MAR08167, EC 2.4.99.4
   CMP-N-acetylneuraminate + GA1 → CMP + GM1b + H+  (Golgi apparatus)
   Genes: ST3GAL1 or ST3GAL4 or ST3GAL2
   KEGG R05957; MetaNetX MNXR104543 Closed in the default model.

46. MAR08168, EC 2.4.99.-, 2.4.99.7
   CMP-N-acetylneuraminate + GM1b → CMP + GD1alpha + H+  (Golgi apparatus)
   Genes: ST6GALNAC5 or ST6GALNAC4 or ST6GALNAC6 or ST6GALNAC3
   MetaNetX MNXR104571 Closed in the default model.

47. MAR08169, EC 2.4.99.-
   CMP-N-acetylneuraminate + GD1alpha → CMP + GT1aalpha + H+  (Golgi apparatus)
   Genes: ST6GALNAC2
   MetaNetX MNXR104563 Closed in the default model.

48. MAR08170, EC 2.4.99.-
   CMP-N-acetylneuraminate + GT1aalpha → CMP + GQ1balpha + H+  (Golgi apparatus)
   Genes: ST6GALNAC2
   MetaNetX MNXR104565 Closed in the default model.

49. MAR08171, EC 2.4.99.-
   CMP-N-acetylneuraminate + GM1b → CMP + GD1c + H+  (Golgi apparatus)
   Genes: ST8SIA5
   Evidence: PMID 9199191
   KEGG R05958; MetaNetX MNXR104586 Closed in the default model.

50. MAR08172, EC 2.4.99.-
   CMP-N-acetylneuraminate + GA2 → CMP + GM2alpha + H+  (Golgi apparatus)
   Genes: ST6GALNAC2
   MetaNetX MNXR104559

51. MAR08173, EC 2.4.1.-
   GM2alpha + UDP-galactose → GM1alpha + H+ + UDP  (Golgi apparatus)
   Genes: B3GNT3
   MetaNetX MNXR96193

52. MAR08174, EC 2.4.99.-
   CMP-N-acetylneuraminate + GM1alpha → CMP + GD1beta + H+  (Golgi apparatus)
   Genes: ST6GALNAC2
   MetaNetX MNXR104561

53. MAR08184, EC 2.4.99.9
   CMP-N-acetylneuraminate + LacCer pool → CMP + GM3 + H+  (Golgi apparatus)
   Genes: ST3GAL5
   KEGG R05937; MetaNetX MNXR104391

54. MAR08179
   CMP-N-acetylneuraminate + GM3 → CMP + GD3 + H+  (Golgi apparatus)
   Genes: ST8SIA1
   KEGG R05940; MetaNetX MNXR104578

55. MAR08180, EC 2.4.99.-
   CMP-N-acetylneuraminate + GD3 → CMP + GT3 + H+  (Golgi apparatus)
   Genes: ST8SIA5
   Evidence: PMID 9199191
   KEGG R05947; MetaNetX MNXR104580

56. MAR08192, EC 2.4.1.92
   GT3 + UDP-N-acetyl-D-galactosamine → GT2 + H+ + UDP  (Golgi apparatus)
   Genes: B4GALNT1
   KEGG R05952; MetaNetX MNXR99995 Closed in the default model.

57. MAR08187, EC 2.4.1.62
   GT2 + UDP-galactose → GT1c + H+ + UDP  (Golgi apparatus)
   Genes: B3GALT4
   KEGG R05953; MetaNetX MNXR96163 Closed in the default model.

58. MAR08176, EC 2.4.99.-
   CMP-N-acetylneuraminate + GT1c → CMP + GQ1c + H+  (Golgi apparatus)
   Genes: ST6GALNAC2
   KEGG R05954; MetaNetX MNXR104567 Closed in the default model.

59. MAR08177, EC 2.4.99.-
   CMP-N-acetylneuraminate + GQ1c → CMP + GP1c + H+  (Golgi apparatus)
   Genes: ST8SIA5
   Evidence: PMID 1606358
   MetaNetX MNXR104569 Closed in the default model.

60. MAR08183, EC 2.4.99.-
   CMP-N-acetylneuraminate + GQ1c → CMP + GP1calpha + H+  (Golgi apparatus)
   Genes: ST8SIA5
   MetaNetX MNXR104588 Closed in the default model.

61. MAR08228
   acetyl-CoA + GT3 → 9-O-acetylated-GT3 + CoA  (Golgi apparatus)
   Genes: SLC33A1
   MetaNetX MNXR99623

62. MAR08191, EC 2.4.1.92
   GD3 + UDP-N-acetyl-D-galactosamine → GD2 + H+ + UDP  (Golgi apparatus)
   Genes: B4GALNT1
   KEGG R05946; MetaNetX MNXR99985 Closed in the default model.

63. MAR08186, EC 2.4.1.62
   GD2 + UDP-galactose → GD1b + H+ + UDP  (Golgi apparatus)
   Genes: B3GALT4
   KEGG R05948; MetaNetX MNXR96161 Closed in the default model.

64. MAR08189, EC 2.4.99.4
   CMP-N-acetylneuraminate + GD1b → CMP + GT1b + H+  (Golgi apparatus)
   Genes: ST3GAL1 or ST3GAL4 or ST3GAL2
   KEGG R05949; MetaNetX MNXR104547 Closed in the default model.

65. MAR08178, EC 2.4.99.-
   CMP-N-acetylneuraminate + GT1b → CMP + GQ1balpha + H+  (Golgi apparatus)
   Genes: ST6GALNAC6
   KEGG R05951; MetaNetX MNXR104574 Closed in the default model.

66. MAR08181, EC 2.4.99.-
   CMP-N-acetylneuraminate + GT1b → CMP + GQ1b + H+  (Golgi apparatus)
   Genes: ST8SIA5
   Evidence: PMID 9199191
   KEGG R05950; MetaNetX MNXR104582 Closed in the default model.

67. MAR08226
   acetyl-CoA + GD3 → 9-O-acetylated-GD3 + CoA  (Golgi apparatus)
   Genes: SLC33A1
   MetaNetX MNXR100038

68. MAR08190, EC 2.4.1.92
   GM3 + UDP-N-acetyl-D-galactosamine → GM2 + H+ + UDP  (Golgi apparatus)
   Genes: B4GALNT1
   KEGG R05939; MetaNetX MNXR99982 Closed in the default model.

69. MAR08185, EC 2.4.1.62
   GM2 + UDP-galactose → GM1 + H+ + UDP  (Golgi apparatus)
   Genes: B3GALT4
   KEGG R05941; MetaNetX MNXR96159 Closed in the default model.

70. MAR08188, EC 2.4.99.4
   CMP-N-acetylneuraminate + GM1 → CMP + GD1a + H+  (Golgi apparatus)
   Genes: ST3GAL1 or ST3GAL4 or ST3GAL2
   KEGG R05942; MetaNetX MNXR104545 Closed in the default model.

71. MAR08175, EC 2.4.99.-
   CMP-N-acetylneuraminate + GD1a → CMP + GT1aalpha + H+  (Golgi apparatus)
   Genes: ST6GALNAC6
   KEGG R05945; MetaNetX MNXR104573 Closed in the default model.

72. MAR08182, EC 2.4.99.-
   CMP-N-acetylneuraminate + GD1a → CMP + GT1a + H+  (Golgi apparatus)
   Genes: ST8SIA5
   Evidence: PMID 9199191
   KEGG R05943; MetaNetX MNXR104584 Closed in the default model.

73. MAR08197
   beta-GalNAc-globoside + H+ + UDP → globoside + UDP-N-acetyl-D-galactosamine  (lysosome)
   MetaNetX MNXR101901 Closed in the default model.

74. MAR08201, EC 3.2.1.49
   alpha-GalNAc-globoside + H+ + UDP → globoside + UDP-N-acetyl-D-galactosamine  (lysosome)
   Genes: NAGA
   MetaNetX MNXR100055

75. MAR00786, EC 3.2.1.23
   H2O + LacCer pool → galactose + glucosylceramide pool  (lysosome)
   Genes: LCT and GLB1L and GLB1 and TMPPE
   KEGG R03355; MetaNetX MNXR124161

76. MAR08206, EC 2.8.2.11
   D-galactosyl-N-acylsphingosine + PAPS → H+ + PAP + sulfatide galactocerebroside  (Golgi apparatus)
   Genes: GAL3ST1
   MetaNetX MNXR99929

77. MAR08209
   H2O + sulfatide galactocerebroside → D-galactosyl-N-acylsphingosine + H+ + sulfate  (lysosome)
   Genes: ARSA
   MetaNetX MNXR95959

78. MAR08210, EC 3.2.1.46
   D-galactosyl-N-acylsphingosine + H2O → ceramide pool + galactose  (lysosome)
   Genes: GALC
   KEGG R03617; MetaNetX MNXR99966 Closed in the default model.

79. MAR08211
   ceramide pool + H2O → sphingosine + fatty acid pool  (lysosome)
   Genes: ASAH1
   KEGG R01494; MetaNetX MNXR96040

80. MAR08212, EC 2.8.2.11
   digalactosylceramide + PAPS → digalactosylceramidesulfate + H+ + PAP  (Golgi apparatus)
   Genes: GAL3ST1
   KEGG R05105; MetaNetX MNXR99929 Closed in the default model.

81. MAR08217, EC 3.2.1.22
   digalactosylceramide + H2O → D-galactosyl-N-acylsphingosine + galactose  (lysosome)
   Genes: GLA
   KEGG R04019; MetaNetX MNXR100150

82. MAR08224
   acetyl-CoA + GD3 → 9-O-acetylated-GD3 + CoA  (cytosol)
   Genes: SLC33A1
   MetaNetX MNXR100038

83. MAR08227
   acetyl-CoA + GT3 → 9-O-acetylated-GT3 + CoA  (cytosol)
   Genes: SLC33A1
   MetaNetX MNXR100040

84. MAR08233, EC 3.1.3.-
   H2O + sphinganine-1-phosphate → Pi + sphinganine  (endoplasmic reticulum)
   Genes: SGPP1
   KEGG R06520; MetaNetX MNXR104280

85. MAR08235, EC 3.1.3.-
   H2O + sphingosine-1-phosphate → Pi + sphingosine  (endoplasmic reticulum)
   Genes: SGPP1
   KEGG R06521; MetaNetX MNXR104282

86. MAR08238, EC 4.1.2.27
   H2O + sphingosine-1-phosphate → ethanolamine-phosphate + H+ + palmitate  (endoplasmic reticulum)
   Genes: SGPL1
   MetaNetX MNXR104366

87. MAR08248, EC 2.4.1.80
   ceramide pool + UDP-glucose → glucosylceramide pool + H+ + UDP  (endoplasmic reticulum)
   Genes: UGCG
   KEGG R01497; MetaNetX MNXR105082

88. MAR00765, EC 2.4.1.-
   glucosylceramide pool + UDP-galactose → H+ + LacCer pool + UDP  (endoplasmic reticulum)
   Genes: GLT8D1 or B4GALT7 or PIGV or PIGB or POMGNT1 or B4GALT1 or UGGT2 or GALNTL5 or GALNT7 or B4GALT2 or A4GNT or B4GALT6 or PIGZ or GLT8D2 or B4GALT4 or GCNT7 or STT3A or UGGT1 or B4GALNT3 or PIGM or OGT or GBGT1 or B3GNT7 or B4GALT5 or B4GALT3 or B3GALT2 or B3GALNT2 or POGLUT1 or STT3B or B4GALNT2 or MGAT5B or B3GNT2 or B3GALT1 or FUT9 or POFUT3 or QTGAL or B3GNT4 or B3GNT5 or B3GNT8 or B3GNT3 or FUT7 or B4GALNT4 or B3GALT5 or B3GLCT or ALG1L1P or FUT4 or POFUT4 or B3GNT6 or GLT6D1 or MGAT4D or B3GNT9 or ALG1L2
   Evidence: PMID 10856719
   KEGG R03354

89. Beta-1, 4 N-Acetylgalactosaminyltransferase, EC 2.4.1.92
   UDP-N-acetyl-D-galactosamine + Galactosyl Glucosyl Ceramide → GA2 + H+ + UDP  (Golgi apparatus)
   Genes: B4GALNT1
   Evidence: PMID 1601877, 8702839
   MetaNetX MNXR99976

90. Beta-Galactosidase, Lysosomal
   H2O + Ganglioside Gm1 → galactose + GM2  (lysosome)
   Genes: CTSA or GALNS or GLB1 or GM2A or PSAP or NEU1

91. Hexosaminidase A, Lysosomal
   GM2 + H2O → GM3 + N-acetylgalactosamine  (lysosome)
   Genes: HEXB and GM2A and HEXA

92. Sialidase, Lysosomal (Neu1)
   GM3 + H2O → N-acetylneuraminate + Galactosyl Glucosyl Ceramide  (lysosome)
   Genes: CTSA and GALNS and GLB1 and NEU1

93. Beta-Galactosidase, Lysosomal
   H2O + GA1 → galactose + GA2  (lysosome)
   Genes: CTSA or GALNS or GLB1 or GM2A or PSAP or NEU1

94. Hexosaminidase A;Lysosomal Or Hexosaminidase B;Lysosomal
   H2O + GA2 → N-acetylgalactosamine + Galactosyl Glucosyl Ceramide  (lysosome)
   Genes: (HEXB and GM2A and HEXA) or (HEXB and GM2A)

95. Beta-Galactosidase, Lysosomal
   H2O + GD1b → galactose + GD2  (lysosome)
   Genes: GLB1

96. Hexosaminidase A, Lysosomal
   H2O + GD2 → N-acetylgalactosamine + GD3  (lysosome)
   Genes: HEXB and HEXA

97. Alpha-Galactosidase, Lysosomal
   globotriaosylceramide + H2O → galactose + Galactosyl Glucosyl Ceramide  (lysosome)
   Genes: GLA and PSAP

98. Sialidase, Cytosol (Neu2)
   GD1a + H2O → N-acetylneuraminate + Ganglioside Gm1  (cytosol)
   Genes: NEU2 Closed in the default model.

99. Sialidase, Cytosol (Neu2)
   H2O + Ganglioside Gm1 → GA1 + N-acetylneuraminate  (cytosol)
   Genes: NEU2

100. Sialidase, Cytosol (Neu2)
   GD1b + H2O → N-acetylneuraminate + Ganglioside Gm1  (cytosol)
   Genes: NEU2

101. Sialidase, Plasma Membrane (Neu3)
   GD1c + H2O → N-acetylneuraminate + GM1b  (extracellular) Closed in the default model.

102. Sialidase, Plasma Membrane (Neu3)
   H2O + GM1b → N-acetylneuraminate + GA1  (extracellular)
   Genes: NEU3 Closed in the default model.

103. Sialidase, Plasma Membrane (Neu3)
   H2O + GD1a → N-acetylneuraminate + Ganglioside Gm1  (extracellular)
   Genes: NEU3 Closed in the default model.

104. Sialidase, Plasma Membrane (Neu3)
   GQ1b + H2O → N-acetylneuraminate + GT1b  (extracellular)
   Genes: NEU3

105. Sialidase, Plasma Membrane (Neu3)
   H2O + GT1b → N-acetylneuraminate + GD1b  (extracellular)
   Genes: NEU3

106. Sialidase, Plasma Membrane (Neu3)
   H2O + GD1b → N-acetylneuraminate + Ganglioside Gm1  (extracellular)
   Genes: NEU3

107. Sialidase, Plasma Membrane (Neu3)
   H2O + GD2 → GM2 + N-acetylneuraminate  (extracellular)
   Genes: NEU3 Closed in the default model.

108. Hexosaminidase A, Plasma Membrane
   H2O + GM2 → N-acetylgalactosamine + GM3  (extracellular)
   Genes: HEXB and GM2A and HEXA

109. Sialidase, Plasma Membrane (Neu3)
   H2O + GM3 → N-acetylneuraminate + Galactosyl Glucosyl Ceramide  (extracellular)
   Genes: NEU3 Closed in the default model.

110. Beta-Galactosidase, Plasma Membrane
   H2O + Galactosyl Glucosyl Ceramide → galactose + glucosylceramide pool  (extracellular)
   Genes: GLB1

111. MAR00766, EC 3.2.1.23
   galactose + glucosylceramide pool → H2O + LacCer pool  (extracellular)
   Genes: LCT or GLB1L or GLB1
   Evidence: PMID 12133002, 4475632, 5810070 Closed in the default model.

112. Beta-Glucosidase, Plasma Membrane (Gba2)
   glucosylceramide pool + H2O → glucose + ceramide pool  (extracellular)
   Genes: GBA2

113. Ceramide Diffusion
   ceramide pool [extracellular] → ceramide pool [cytosol] Closed in the default model.

114. Sphingomyelin Synthase 2
   PC-LD pool + ceramide pool → SM pool + 1,2-diacylglycerol-LD-PC pool  (extracellular)
   Genes: SGMS2 Closed in the default model.

115. Alpha-N-Acetylneuraminate Alpha-2, 8-Sialyltransferase
   GM3 + CMP-N-acetylneuraminate → CMP + H+ + GD3  (extracellular)
   Genes: ST8SIA4

116. Sialidase, Plasma Membrane (Neu3)
   H2O + GD3 → N-acetylneuraminate + GM3  (extracellular)
   Genes: NEU3 Closed in the default model.

117. MAR00735, EC 2.7.8.27
   ceramide pool + PC-LD pool → SM pool + 1,2-diacylglycerol-LD-PC pool  (Golgi apparatus)
   Genes: SGMS2 or SGMS1
   Evidence: PMID 17449912, 14976195, 14685263, 4339164, 4817756
   KEGG R08969; MetaNetX MNXR124952 Closed in the default model.

118. MAR08242, EC 3.1.4.12
   H2O + SM pool → ceramide pool + H+ + phosphocholine  (Golgi apparatus)
   Genes: SMPD3
   KEGG R02541; MetaNetX MNXR104449 Closed in the default model.

119. Sphingomyelin Synthase
   ceramide pool + PC-LD pool → SM pool + 1,2-diacylglycerol-LD-PC pool  (nucleus) Closed in the default model.

120. Neutral Sphingomyelinase
   H2O + SM pool → H+ + ceramide pool + phosphocholine  (nucleus)
   Genes: SMPD3 Closed in the default model.

Genes: SGMS2, SGMS1, SPTLC1, SPTLC2, SPTLC3, KDSR, SPHK2, DBP, SPHK1, PLPP1, LPIN2, LPIN3, LPIN1, PLPP2, PLPP3, SGPL1, CERS4, CERS5, CERS2, CERS3, CERS6, CERS1, ACER3, ASAH1, ACER1, ACER2, ASAH2, DEGS1, DEGS2, CERK, UGCG, GBA2, GBA1, GBA3, GLT8D1, B4GALT7, PIGV, PIGB, POMGNT1, B4GALT1, UGGT2, GALNTL5, GALNT7, B4GALT2, A4GNT, B4GALT6, PIGZ, GLT8D2, B4GALT4, GCNT7, STT3A, UGGT1, B4GALNT3, PIGM, OGT, GBGT1, B3GNT7, B4GALT5, B4GALT3, B3GALT2, B3GALNT2, POGLUT1, STT3B, B4GALNT2, MGAT5B, B3GNT2, B3GALT1, FUT9, POFUT3, QTGAL, B3GNT4, B3GNT5, B3GNT8, B3GNT3, FUT7, B4GALNT4, B3GALT5, B3GLCT, ALG1L1P, FUT4, POFUT4, B3GNT6, GLT6D1, MGAT4D, B3GNT9, ALG1L2, LCT, GLB1L, GLB1, PLPPR2, PLPPR4, PLPPR3, PLPP5, PLPP4, SMPD3, SMPD2, SMPD4, SMPD1, ENPP7, A4GALT, B3GALNT1, ST3GAL1, ST3GAL4, ST3GAL2, ST6GALNAC2, ST8SIA1, B4GALNT1, B3GALT4, ST6GALNAC5, ST6GALNAC4, ST6GALNAC6, ST6GALNAC3, ST8SIA5, ST3GAL5, NAGA, TMPPE, GAL3ST1, ARSA, GALC, GLA, FUT1, FUT2, SLC33A1, SGPP1, CTSA, GALNS, GM2A, PSAP, NEU1, HEXB, HEXA, NEU2, NEU3, ST8SIA4